Phosphatidylcholine Biosynthesis PC(16:0/18:3(9Z,12Z,15Z)) (SMP0086822, PW087841)

Organism: Rattus norvegicus
Category: Metabolite Pathway / Metabolic

Description
Phosphatidylcholines (PC) are a class of phospholipids that incorporate a phosphocholine headgroup into a diacylglycerol backbone. They are the most abundant phospholipid in eukaryotic cell membranes and has both structural and signalling roles. In eukaryotes, there exist two phosphatidylcholine biosynthesis pathways: the Kennedy pathway and the methylation pathway. The Kennedy pathway begins with the direct phosphorylation of free choline into phosphocholine followed by conversion into CDP-choline and subsequently phosphatidylcholine. It is the major synthesis route in animals. The methylation pathway involves the 3 successive methylations of phosphatidylethanolamine to form phosphatidylcholine. The first reaction of the Kennedy pathway involves the cytosol-localized enzyme choline/ethanolamine kinase catalyzing the conversion of choline into phosphocholine. Second, choline-phosphate cytidylyltransferase, localized to the endoplasmic reticulum membrane, catalyzes the conversion of phosphocholine to CDP-choline. Last, choline/ethanolaminephosphotransferase catalyzes phosphatidylcholine biosynthesis from CDP-choline. It requires either magnesium or manganese ions as cofactors. A parallel Kennedy pathway forms phosphatidylethanolamine from ethanolamine - the only difference being a different enzyme, ethanolamine-phosphate cytidylyltransferase, catalyzing the second step. Phosphatidylethanolamine is also synthesized from phosphatidylserine in the mitochondrial membrane by phosphatidylserine decarboxylase. Phosphatidylethanolamine funnels into the methylation pathway in which phosphatidylethanolamine N-methyltransferase (PEMT) then catalyzes three sequential N-methylation steps to convert phosphatidylethanolamine to phosphatidylcholine. PEMT uses S-adenosyl-L-methionine as a methyl donor.

Steps
1. PS(16:0/18:3(9Z,12Z,15Z)) => Carbon dioxide + PE(16:0/18:3(9Z,12Z,15Z)); catalyst: Phosphatidylserine decarboxylase proenzyme, mitochondrial (Pisd)
2. Transport: PE(16:0/18:3(9Z,12Z,15Z)) [Endoplasmic Reticulum Membrane] => PE(16:0/18:3(9Z,12Z,15Z)) [Mitochondrial membrane]
3. Transport: PE(16:0/18:3(9Z,12Z,15Z)) [Mitochondrial Inner Membrane] => PE(16:0/18:3(9Z,12Z,15Z)) [Mitochondrial membrane]
4. S-Adenosylmethionine + PE(16:0/18:3(9Z,12Z,15Z)) => S-Adenosylhomocysteine + PE-NMe(16:0/18:3(9Z,12Z,15Z)); catalyst: Phosphatidylethanolamine N-methyltransferase (Pemt)
5. PE-NMe(16:0/18:3(9Z,12Z,15Z)) + S-Adenosylmethionine => S-Adenosylhomocysteine + PE-NMe2(16:0/18:3(9Z,12Z,15Z)); catalyst: Phosphatidylethanolamine N-methyltransferase (Pemt); EC 2.1.1.71
6. PE-NMe2(16:0/18:3(9Z,12Z,15Z)) + S-Adenosylmethionine => S-Adenosylhomocysteine + PC(16:0/18:3(9Z,12Z,15Z)); catalyst: Phosphatidylethanolamine N-methyltransferase (Pemt); EC 2.1.1.71
7. Transport: PC(16:0/18:3(9Z,12Z,15Z)) [Endoplasmic Reticulum Membrane] => PC(16:0/18:3(9Z,12Z,15Z)) [Mitochondrial membrane]
8. Ethanolamine + Adenosine triphosphate => Adenosine diphosphate + Hydrogen Ion + O-Phosphoethanolamine; catalyst: Choline/ethanolamine kinase (Chka); EC 2.7.1.82
9. Cytidine triphosphate + O-Phosphoethanolamine => CDP-Ethanolamine + Pyrophosphate; catalyst: Ethanolamine-phosphate cytidylyltransferase (Pcyt2); EC 2.7.7.14
10. DG(16:0/18:3(9Z,12Z,15Z)/0:0) + CDP-Ethanolamine => Cytidine monophosphate + PE(16:0/18:3(9Z,12Z,15Z)); catalyst: Cholinephosphotransferase 1 (Chpt1)
11. Choline + Adenosine triphosphate => Adenosine diphosphate + Phosphorylcholine; catalyst: Choline/ethanolamine kinase (Chka)
12. Cytidine triphosphate + Phosphorylcholine => CDP-Choline + Pyrophosphate; catalyst: Choline-phosphate cytidylyltransferase (Pcyt1a); EC 2.7.7.15
13. DG(16:0/18:3(9Z,12Z,15Z)/0:0) + CDP-Choline => Cytidine monophosphate + Hydrogen Ion + PC(16:0/18:3(9Z,12Z,15Z)); catalyst: Cholinephosphotransferase 1 (Chpt1)

Proteins
Phosphatidylethanolamine N-methyltransferase (Pemt, Q08388); Phosphatidylserine decarboxylase proenzyme, mitochondrial (Pisd, D3ZAW2); Choline-phosphate cytidylyltransferase A (Pcyt1a, P19836); Ethanolamine-phosphate cytidylyltransferase (Pcyt2, O88637); Choline kinase alpha (Chka, Q01134); Cholinephosphotransferase 1 (Chpt1, Q66H21)

Metabolites
Adenosine diphosphate; Adenosine triphosphate; CDP-Choline; CDP-Ethanolamine; Carbon dioxide; Choline; Cytidine monophosphate; Cytidine triphosphate; DG(16:0/18:3(9Z,12Z,15Z)/0:0); Ethanolamine; Hydrogen Ion; O-Phosphoethanolamine; PC(16:0/18:3(9Z,12Z,15Z)); PE(16:0/18:3(9Z,12Z,15Z)); PE-NMe(16:0/18:3(9Z,12Z,15Z)); PE-NMe2(16:0/18:3(9Z,12Z,15Z)); PS(16:0/18:3(9Z,12Z,15Z)); Phosphorylcholine; Pyrophosphate; S-Adenosylhomocysteine; S-Adenosylmethionine

References
PMID 10493918, PMID 15489334, PMID 22673903, PMID 2166941, PMID 8381041